A KEGG organism pathway
Organism: Burkholderia thailandensis MSMB121 (Prokaryotes > Bacteria > Betaproteobacteria > Burkholderia)
The steps and any description are KEGG's general ones. This genome's genes are matched to them by orthology.

Reaction sequence 1
Step 1: D-Fructose 6-phosphate <=> D-Mannose 6-phosphate. D-Mannose 6-phosphate <=> D-Fructose 6-phosphate (R00772, EC 5.3.1.8). Catalysed by mannose-1-phosphate guanylyltransferase / mannose-6-phosphate isomerase: BTI_3183, BTI_5158, BTI_795.
Step 2: D-Mannose 6-phosphate <=> D-Mannose 1-phosphate (R01818, EC 5.4.2.8). Catalysed by phosphomannomutase / phosphoglucomutase: BTI_940.
Step 3: D-Mannose 1-phosphate => GDP-mannose. GTP + D-Mannose 1-phosphate <=> Diphosphate + GDP-mannose (R00885, EC 2.7.7.13). Catalysed by mannose-1-phosphate guanylyltransferase / mannose-6-phosphate isomerase: BTI_3183, BTI_5158, BTI_795.

Reaction sequence 2
Step 1: GDP-mannose => GDP-4-dehydro-6-deoxy-D-mannose. GDP-mannose <=> GDP-4-dehydro-6-deoxy-D-mannose + H2O (R00888, EC 4.2.1.47). Catalysed by GDPmannose 4,6-dehydratase: gmd (BTI_4200), gmd (BTI_802).
Step 2: GDP-4-dehydro-6-deoxy-D-mannose => GDP-6-deoxy-D-talose. GDP-6-deoxy-D-talose + NAD+ <=> GDP-4-dehydro-6-deoxy-D-mannose + NADH + H+ (R03396, EC 1.1.1.135). Catalysed by GDP-6-deoxy-D-talose 4-dehydrogenase: BTI_4202, BTI_803. Alternatively: GDP-6-deoxy-D-talose + NADP+ <=> GDP-4-dehydro-6-deoxy-D-mannose + NADPH + H+ (R03398, EC 1.1.1.135). Catalysed by GDP-6-deoxy-D-talose 4-dehydrogenase: BTI_4202, BTI_803.

Further reactions
GDP-4-dehydro-6-deoxy-D-mannose => GDP-L-fucose. GDP-L-fucose + NADP+ <=> GDP-4-dehydro-6-deoxy-D-mannose + NADPH + H+ (R05692, EC 1.1.1.271). Catalysed by GDP-L-fucose synthase: BTI_1898.
D-Fructose => D-Fructose 6-phosphate. ATP + D-Fructose <=> ADP + D-Fructose 6-phosphate (R00760, EC 2.7.1.4). Catalysed by fructokinase: BTI_2994, BTI_3410.
D-Fructose 6-phosphate => D-Fructose 1,6-bisphosphate. ATP + D-Fructose 6-phosphate <=> ADP + D-Fructose 1,6-bisphosphate (R00756, EC 2.7.1.11). Catalysed by 6-phosphofructokinase 2: BTI_5036.
D-Fructose 1,6-bisphosphate => D-Fructose 6-phosphate. D-Fructose 1,6-bisphosphate + H2O <=> D-Fructose 6-phosphate + Orthophosphate (R00762, EC 3.1.3.11). Catalysed by fructose-1,6-bisphosphatase I: BTI_1062.
D-Fructose 1,6-bisphosphate <=> D-Glyceraldehyde 3-phosphate. D-Fructose 1,6-bisphosphate <=> Glycerone phosphate + D-Glyceraldehyde 3-phosphate (R01068, EC 4.1.2.13). Catalysed by fructose-bisphosphate aldolase, class II: fba (BTI_3022).
D-Glyceraldehyde 3-phosphate <=> Glycerone phosphate (R01015, EC 5.3.1.1). Catalysed by triosephosphate isomerase (TIM): tpiA (BTI_2639).
D-Fructose 1-phosphate <=> Glycerone phosphate + D-Glyceraldehyde (R02568, EC 4.1.2.13). Catalysed by fructose-bisphosphate aldolase, class II: fba.
D-Fructose 1-phosphate => D-Fructose 1,6-bisphosphate. ATP + D-Fructose 1-phosphate <=> ADP + D-Fructose 1,6-bisphosphate (R13203, EC 2.7.1.56). Catalysed by 1-phosphofructokinase: pfkB (BTI_3951).
D-Fructose => D-Fructose 1-phosphate. Protein N(pi)-phospho-L-histidine + D-Fructose <=> Protein histidine + D-Fructose 1-phosphate (R03232, EC 2.7.1.202). Catalysed by fructose PTS system EIIBC or EIIC component: fruA (BTI_3950).
D-Mannose => D-Mannose 6-phosphate. Protein N(pi)-phospho-L-histidine + D-Mannose <=> Protein histidine + D-Mannose 6-phosphate (R02630, EC 2.7.1.191). Catalysed by mannose PTS system EIIA component: BTI_3295.
Fructan => D-Fructose. Fructan(n+1) + H2O <=> D-Fructose + Fructan(n) (R00879, EC 3.2.1.80). Catalysed by fructan beta-fructosidase: BTI_5371.
2,4-Diketo-3-deoxy-L-fuconate => (S)-Lactate. 2,4-Diketo-3-deoxy-L-fuconate + H2O <=> (S)-Lactate + Pyruvate (R10691, EC 3.7.1.26). Catalysed by 2,4-didehydro-3-deoxy-L-rhamnonate hydrolase: BTI_4543, BTI_5611.
L-Sorbose => D-Sorbitol. D-Sorbitol + FAD <=> FADH2 + L-Sorbose (R02925, EC 1.1.99.21). Catalysed by D-sorbitol/glycerol dehydrogenase (acceptor) large subunit: polS (BTI_2995).
D-Sorbitol <=> D-Fructose. D-Sorbitol + NAD+ <=> D-Fructose + NADH + H+ (R00875, EC 1.1.1.-). Catalysed by galactitol 2-dehydrogenase / sorbitol dehydrogenase: polS.
alpha-D-Glucose <=> D-Fructose (R00878, EC 5.3.1.5). Catalysed by xylose isomerase: xylA (BTI_1869).
L-Fuculose 1-phosphate => (S)-Lactaldehyde + Glycerone phosphate. L-Fuculose 1-phosphate <=> Glycerone phosphate + (S)-Lactaldehyde (R02262, EC 4.1.2.17). Catalysed by L-fuculose-phosphate aldolase: BTI_2878.
D-Allose 6-phosphate <=> D-Allulose 6-phosphate (R09030, EC 5.3.1.6). Catalysed by ribose 5-phosphate isomerase B: rpiB (BTI_4471).
L-Fucono-1,5-lactone => L-Fuconate. L-Fucono-1,5-lactone + H2O <=> L-Fuconate (R10689, EC 3.1.1.120). Catalysed by L-fucono-1,5-lactonase: BTI_5609.
2-Dehydro-3-deoxy-L-fuconate => 2,4-Diketo-3-deoxy-L-fuconate. 2-Dehydro-3-deoxy-L-fuconate + NAD+ <=> 2,4-Diketo-3-deoxy-L-fuconate + NADH + H+ (R10690, EC 1.1.1.434). Catalysed by 2-dehydro-3-deoxy-L-fuconate 4-dehydrogenase: BTI_5610.
beta-L-Fucopyranose => L-Fucono-1,5-lactone. beta-L-Fucopyranose + NADP+ <=> L-Fucono-1,5-lactone + NADPH + H+ (R13105, EC 1.1.1.435). Catalysed by L-fucose dehydrogenase: BTI_5612.
Mannitol <=> D-Fructose. Mannitol + NAD+ <=> D-Fructose + NADH + H+ (R00868, EC 1.1.1.11). Catalysed by D-arabinitol 4-dehydrogenase: BTI_2981.

Other genes on the map
BTI_3409: N-acylglucosamine 2-epimerase family protein [K29027; EC 5.3.1.7]
BTI_5613: hypothetical protein [K29028; EC 5.1.3.29]

The pathway described above: Fructose and mannose metabolism - Burkholderia thailandensis MSMB121
KEGG pathway btd00051
Class: Metabolism > Carbohydrate metabolism

Modules complete in this genome
GDP-L-Fuc biosynthesis, GDP-Man => GDP-L-Fuc (M01016)
GDP-Man biosynthesis, Fru-6P => GDP-Man (M01000)
GDP-6-deoxy-Tal biosynthesis, GDP-Man => GDP-6-deoxy-Tal (M01019)
